Pathway: Porphyrin metabolism - Sagittula sp. P11
KEGG pathway sagu00860
Organism: Sagittula sp. P11 (Prokaryotes > Bacteria > Alphaproteobacteria > Sagittula)
Projected from a reference pathway through KEGG orthologs, so not all of it need apply to this organism.
Class: Metabolism > Metabolism of cofactors and vitamins

Porphyrins are a group of chemical compounds with the backbone ring structure consisting of four linked pyrrole units. Metal complexes of porphyrins, as well as those of corrinoids with the one-carbon shorter ring structure, play important biological roles. They include iron-containing heme, magnesium-containing chlorophyll, nickel-containing coenzyme F430 and cobalt-containing cobamide (such as vitamin B12 coenzyme) as shown in this map.

Cobalamin biosynthesis, cobyrinate a,c-diamide => cobalamin (module M00122, complete in this genome)
1. Cob(II)yrinate a,c diamide => Adenosyl cobyrinate a,c diamide. 2 ATP + 2 Cob(II)yrinate a,c diamide + [Reduced NADPH---hemoprotein reductase] <=> 2 Triphosphate + 2 Adenosyl cobyrinate a,c diamide + [Oxidized NADPH---hemoprotein reductase] (R12184, EC 2.5.1.17). Catalysed by cob(I)alamin adenosyltransferase: CDO87_08190; cob(I)alamin adenosyltransferase: cobO (CDO87_15410).
2. Adenosyl cobyrinate a,c diamide => Adenosyl cobyrinate hexaamide. Adenosyl cobyrinate a,c diamide + 4 L-Glutamine + 4 ATP + 4 H2O <=> Adenosyl cobyrinate hexaamide + 4 L-Glutamate + 4 Orthophosphate + 4 ADP (R05225, EC 6.3.5.10). Catalysed by adenosylcobyric acid synthase: CDO87_15400.
3. Adenosyl cobyrinate hexaamide => Adenosyl cobinamide. ATP + Adenosyl cobyrinate hexaamide + (R)-1-Aminopropan-2-ol <=> ADP + Orthophosphate + Adenosyl cobinamide (R07302, EC 6.3.1.10). Catalysed by cobalamin biosynthesis protein CobC: CDO87_15395; adenosylcobinamide-phosphate synthase: cobD (CDO87_15390).
4. Adenosyl cobinamide => Adenosyl cobinamide phosphate. Adenosyl cobinamide + ATP <=> Adenosyl cobinamide phosphate + ADP (R05221, EC 2.7.1.156). Catalysed by adenosylcobinamide kinase / adenosylcobinamide-phosphate guanylyltransferase: CDO87_15375. Alternatively: Adenosyl cobinamide + GTP <=> Adenosyl cobinamide phosphate + GDP (R06558, EC 2.7.1.156). Catalysed by adenosylcobinamide kinase / adenosylcobinamide-phosphate guanylyltransferase: CDO87_15375.
- Alternative to steps 3-4: Adenosyl cobyrinate hexaamide => Adenosyl cobinamide phosphate. Adenosyl cobyrinate hexaamide + D-1-Aminopropan-2-ol O-phosphate + ATP <=> Adenosyl cobinamide phosphate + ADP + Orthophosphate (R06529, EC 6.3.1.10). Catalysed by cobalamin biosynthesis protein CobC: CDO87_15395; adenosylcobinamide-phosphate synthase: cobD.
5. Adenosyl cobinamide phosphate => Adenosine-GDP-cobinamide. Adenosyl cobinamide phosphate + GTP <=> Adenosine-GDP-cobinamide + Diphosphate (R05222, EC 2.7.7.62). Catalysed by adenosylcobinamide kinase / adenosylcobinamide-phosphate guanylyltransferase: CDO87_15375.
6. New starting compound: Dimethylbenzimidazole => N1-(5-Phospho-alpha-D-ribosyl)-5,6-dimethylbenzimidazole. Nicotinate D-ribonucleotide + Dimethylbenzimidazole <=> Nicotinate + N1-(5-Phospho-alpha-D-ribosyl)-5,6-dimethylbenzimidazole + H+ (R04148, EC 2.4.2.21). Catalysed by nicotinate-nucleotide--dimethylbenzimidazole phosphoribosyltransferase: cobT (CDO87_15370).
7. N1-(5-Phospho-alpha-D-ribosyl)-5,6-dimethylbenzimidazole => alpha-Ribazole. N1-(5-Phospho-alpha-D-ribosyl)-5,6-dimethylbenzimidazole + H2O <=> alpha-Ribazole + Orthophosphate (R04594, EC 3.1.3.73). Catalysed by alpha-ribazole phosphatase: CDO87_15380.
8. Adenosine-GDP-cobinamide + alpha-Ribazole => Cobamide coenzyme. Cobamide coenzyme + GMP <=> Adenosine-GDP-cobinamide + alpha-Ribazole (R05223, EC 2.7.8.26). Catalysed by adenosylcobinamide-GDP ribazoletransferase: CDO87_00835, cobS (CDO87_15365).

Cobalamin biosynthesis, anaerobic, uroporphyrinogen III => sirohydrochlorin => cobyrinate a,c-diamide (module M00924, partly present)
1. Uroporphyrinogen III => Precorrin 2. 2 S-Adenosyl-L-methionine + Uroporphyrinogen III <=> 2 S-Adenosyl-L-homocysteine + Precorrin 2 (R03194, EC 2.1.1.107). Catalysed by uroporphyrin-III C-methyltransferase / precorrin-2 dehydrogenase / sirohydrochlorin ferrochelatase: cobA (CDO87_19540), cobA (CDO87_03125); uroporphyrin-III C-methyltransferase: cobA (CDO87_15475).
2. Precorrin 2 => Sirohydrochlorin. Precorrin 2 + NAD+ <=> Sirohydrochlorin + NADH + H+ (R03947, EC 1.3.1.76). Catalysed by uroporphyrin-III C-methyltransferase / precorrin-2 dehydrogenase / sirohydrochlorin ferrochelatase: cobA.
3. Sirohydrochlorin => Cobalt-sirohydrochlorin. Reaction R05807. No gene is listed for this step.
4. Cobalt-sirohydrochlorin => Cobalt-factor III. Cobalt-sirohydrochlorin + S-Adenosyl-L-methionine <=> Cobalt-factor III + S-Adenosyl-L-homocysteine (R05808, EC 2.1.1.151). Catalysed by precorrin-2/cobalt-factor-2 C20-methyltransferase: cobI (CDO87_15440).
5. Cobalt-factor III => Cobalt-precorrin 4. S-Adenosyl-L-methionine + Cobalt-factor III + Reduced acceptor <=> S-Adenosyl-L-homocysteine + Cobalt-precorrin 4 + Acceptor (R11580, EC 2.1.1.272). Catalysed by precorrin-3B C17-methyltransferase / cobalt-factor III methyltransferase: cobJ (CDO87_15445).
6. Cobalt-precorrin 4 => Cobalt-precorrin 5A. Cobalt-precorrin 4 + S-Adenosyl-L-methionine <=> Cobalt-precorrin 5A + S-Adenosyl-L-homocysteine (R05810, EC 2.1.1.271). Catalysed by precorrin-4/cobalt-precorrin-4 C11-methyltransferase: cobM (CDO87_15465).
7. Cobalt-precorrin 5A => Cobalt-precorrin 5B. Cobalt-precorrin 5A + H2O <=> Cobalt-precorrin 5B + Acetaldehyde (R07772, EC 3.7.1.12). Catalysed by cobalt-precorrin 5A hydrolase: CDO87_15460.
8. Cobalt-precorrin 5B => Cobalt-precorrin 6. Reaction R07773. No gene is listed for this step.
9. Cobalt-precorrin 6 => Cobalt-dihydro-precorrin 6. Cobalt-precorrin 6 + NADH + H+ <=> Cobalt-dihydro-precorrin 6 + NAD+ (R05812, EC 1.3.1.106). Catalysed by precorrin-6A/cobalt-precorrin-6A reductase: CDO87_15450.
10. Cobalt-dihydro-precorrin 6 => Cobalt-precorrin 7. Cobalt-dihydro-precorrin 6 + S-Adenosyl-L-methionine <=> Cobalt-precorrin 7 + S-Adenosyl-L-homocysteine + CO2 (R07774, EC 2.1.1.196). Catalysed by precorrin-6B C5,15-methyltransferase / cobalt-precorrin-6B C5,C15-methyltransferase: CDO87_15455.
11. Cobalt-precorrin 7 => Cobalt-precorrin 8. Cobalt-precorrin 7 + S-Adenosyl-L-methionine <=> Cobalt-precorrin 8 + S-Adenosyl-L-homocysteine (R07775, EC 2.1.1.289). Catalysed by precorrin-6B C5,15-methyltransferase / cobalt-precorrin-6B C5,C15-methyltransferase: CDO87_15455.
12. Cobalt-precorrin 8 <=> Cobyrinate (R05814, EC 5.4.99.60). Catalysed by precorrin-8X/cobalt-precorrin-8 methylmutase: cobH (CDO87_15435).
13. Cobyrinate => Cob(II)yrinate a,c diamide. Cobyrinate + 2 L-Glutamine + 2 ATP + 2 H2O <=> Cob(II)yrinate a,c diamide + 2 L-Glutamate + 2 ADP + 2 Orthophosphate (R05815, EC 6.3.5.11). Catalysed by cobyrinic acid a,c-diamide synthase: CDO87_15470.

Heme biosynthesis, plants and bacteria, glutamate => heme (module M00121, partly present)
1. L-Glutamate => L-Glutamyl-tRNA(Glu). tRNA(Glu) + L-Glutamate + ATP <=> L-Glutamyl-tRNA(Glu) + Diphosphate + AMP (R05578, EC 6.1.1.17). Catalysed by glutamyl-tRNA synthetase: CDO87_22015, CDO87_09970.
2. L-Glutamyl-tRNA(Glu) => (S)-4-Amino-5-oxopentanoate. Reaction R04109. No gene is listed for this step.
3. (S)-4-Amino-5-oxopentanoate => 5-Aminolevulinate. 5-Aminolevulinate <=> (S)-4-Amino-5-oxopentanoate (R02272, EC 5.4.3.8). Catalysed by glutamate-1-semialdehyde 2,1-aminomutase: CDO87_12390.
4. 5-Aminolevulinate => Porphobilinogen. 2 5-Aminolevulinate <=> Porphobilinogen + 2 H2O (R00036, EC 4.2.1.24). Catalysed by porphobilinogen synthase: CDO87_20345.
5. Porphobilinogen => Hydroxymethylbilane. 4 Porphobilinogen + H2O <=> Hydroxymethylbilane + 4 Ammonia (R00084, EC 2.5.1.61). Catalysed by hydroxymethylbilane synthase: CDO87_08635.
6. Hydroxymethylbilane => Uroporphyrinogen III. Hydroxymethylbilane <=> Uroporphyrinogen III + H2O (R03165, EC 4.2.1.75). Catalysed by uroporphyrinogen-III synthase: CDO87_10710.
7. Uroporphyrinogen III => Coproporphyrinogen III. Uroporphyrinogen III <=> Coproporphyrinogen III + 4 CO2 (R03197, EC 4.1.1.37). Catalysed by uroporphyrinogen decarboxylase: CDO87_08630.
8. Coproporphyrinogen III => Protoporphyrinogen IX. Coproporphyrinogen III + Oxygen <=> Protoporphyrinogen IX + 2 CO2 + 2 H2O (R03220, EC 1.3.3.3). Catalysed by coproporphyrinogen III oxidase: CDO87_07560. Alternatively: Coproporphyrinogen III + 2 S-Adenosyl-L-methionine <=> Protoporphyrinogen IX + 2 CO2 + 2 L-Methionine + 2 5'-Deoxyadenosine (R06895, EC 1.3.98.3). Catalysed by oxygen-independent coproporphyrinogen III oxidase: hemN (CDO87_23275), hemN (CDO87_04080).
9. Protoporphyrinogen IX => Protoporphyrin. Protoporphyrinogen IX + 3 Acceptor <=> Protoporphyrin + 3 Reduced acceptor (R12605, EC 1.3.99.-). Catalysed by protoporphyrinogen IX oxidase: CDO87_11075.
10. Protoporphyrin => Heme. Protoporphyrin + Fe2+ <=> Heme + 2 H+ (R00310, EC 4.98.1.1). Catalysed by protoporphyrin/coproporphyrin ferrochelatase: CDO87_10060.

Cobalamin biosynthesis, aerobic, uroporphyrinogen III => precorrin 2 => cobyrinate a,c-diamide (module M00925, partly present)
1. Uroporphyrinogen III => Precorrin 2. Reaction R03194 (cobA), as in step 1 of module M00924.
2. Precorrin 2 => Precorrin 3A. S-Adenosyl-L-methionine + Precorrin 2 <=> S-Adenosyl-L-homocysteine + Precorrin 3A + H+ (R03948, EC 2.1.1.130). Catalysed by precorrin-2/cobalt-factor-2 C20-methyltransferase: cobI.
3. Precorrin 3A => Precorrin 3B. Reaction R05217. No gene is listed for this step.
4. Precorrin 3B => Precorrin 4. S-Adenosyl-L-methionine + Precorrin 3B <=> S-Adenosyl-L-homocysteine + Precorrin 4 (R05180, EC 2.1.1.131). Catalysed by precorrin-3B C17-methyltransferase / cobalt-factor III methyltransferase: cobJ.
5. Precorrin 4 => Precorrin 5. S-Adenosyl-L-methionine + Precorrin 4 <=> S-Adenosyl-L-homocysteine + Precorrin 5 (R05181, EC 2.1.1.133). Catalysed by precorrin-4/cobalt-precorrin-4 C11-methyltransferase: cobM.
6. Precorrin 5 => Precorrin 6X. Precorrin 6X + Acetate + S-Adenosyl-L-homocysteine <=> Precorrin 5 + S-Adenosyl-L-methionine + H2O (R05219, EC 2.1.1.152). Catalysed by precorrin-6A synthase: CDO87_15480.
7. Precorrin 6X => Precorrin 6Y. Precorrin 6Y + NADP+ <=> Precorrin 6X + NADPH + H+ (R05150, EC 1.3.1.54). Catalysed by precorrin-6A/cobalt-precorrin-6A reductase: CDO87_15450.
8. Precorrin 6Y => Precorrin 8X. 2 S-Adenosyl-L-methionine + Precorrin 6Y <=> 2 S-Adenosyl-L-homocysteine + Precorrin 8X + CO2 (R05149, EC 2.1.1.132). Catalysed by precorrin-6B C5,15-methyltransferase / cobalt-precorrin-6B C5,C15-methyltransferase: CDO87_15455.
9. Precorrin 8X <=> Hydrogenobyrinate (R05177, EC 5.4.99.61). Catalysed by precorrin-8X/cobalt-precorrin-8 methylmutase: cobH.
10. Hydrogenobyrinate => Hydrogenobyrinate a,c diamide. Hydrogenobyrinate + 2 L-Glutamine + 2 ATP + 2 H2O <=> Hydrogenobyrinate a,c diamide + 2 Orthophosphate + 2 L-Glutamate + 2 ADP (R05224, EC 6.3.5.9). Catalysed by cobyrinic acid a,c-diamide synthase: CDO87_15470.
11. Hydrogenobyrinate a,c diamide => Cob(II)yrinate a,c diamide. Hydrogenobyrinate a,c diamide + Cobalt ion + ATP + H2O <=> Cob(II)yrinate a,c diamide + Orthophosphate + ADP + H+ (R05227, EC 6.6.1.2). Catalysed by cobaltochelatase CobN: CDO87_15425; cobaltochelatase CobS: cobS (CDO87_17080); cobaltochelatase CobT: cobT (CDO87_17050).

Further reactions
- Coproporphyrin III => Fe-coproporphyrin III. Fe-coproporphyrin III + 2 H+ <=> Coproporphyrin III + Fe2+ (R11329, EC 4.99.1.9). Catalysed by protoporphyrin/coproporphyrin ferrochelatase: CDO87_10060.
- Glycine => 5-Aminolevulinate. Succinyl-CoA + Glycine <=> 5-Aminolevulinate + CoA + CO2 (R00830, EC 2.3.1.37). Catalysed by 5-aminolevulinate synthase: hemA (CDO87_20450).
- Sirohydrochlorin => Siroheme. Siroheme + 2 H+ <=> Fe2+ + Sirohydrochlorin (R02864, EC 4.99.1.4). Catalysed by uroporphyrin-III C-methyltransferase / precorrin-2 dehydrogenase / sirohydrochlorin ferrochelatase: cobA.
- Cob(I)yrinate a,c diamide => Adenosyl cobyrinate a,c diamide. Cob(I)yrinate a,c diamide + ATP <=> Adenosyl cobyrinate a,c diamide + Triphosphate (R05220, EC 2.5.1.17). Catalysed by cob(I)alamin adenosyltransferase: CDO87_08190; cob(I)alamin adenosyltransferase: cobO.
- Uroporphyrinogen I => Coproporphyrinogen I. Uroporphyrinogen I <=> Coproporphyrinogen I + 4 CO2 (R04972, EC 4.1.1.37). Catalysed by uroporphyrinogen decarboxylase: CDO87_08630.
- Fe2+ => Fe3+. Oxygen + 4 Fe2+ + 4 H+ <=> 4 Fe3+ + 2 H2O (R00078, EC 1.16.3.1). Catalysed by bacterioferritin: bfr (CDO87_06540).
- Heme => Heme O. Heme + H2O + trans,trans-Farnesyl diphosphate <=> Heme O + Diphosphate (R07411, EC 2.5.1.141). Catalysed by heme o synthase: CDO87_16010.
- Heme O => Heme A. Heme O + H2O + 2 Acceptor <=> Heme A + 2 Reduced acceptor (R07412, EC 1.17.99.9). Catalysed by heme a synthase: CDO87_20300.
- Cob(I)alamin => Cobamide coenzyme. ATP + Cob(I)alamin <=> Triphosphate + Cobamide coenzyme (R01492, EC 2.5.1.17). Catalysed by cob(I)alamin adenosyltransferase: CDO87_08190; cob(I)alamin adenosyltransferase: cobO.
- Cobinamide => Adenosyl cobinamide. ATP + Cobinamide <=> Triphosphate + Adenosyl cobinamide (R07268, EC 2.5.1.17). Catalysed by cob(I)alamin adenosyltransferase: CDO87_08190; cob(I)alamin adenosyltransferase: cobO.

Modules complete in this genome
- Cobalamin biosynthesis, cobyrinate a,c-diamide => cobalamin (M00122)
